Reactions with no subsystem in an organism or community that the file does not name
Subsystem of E_coli_E2348_69 (behzadk/ParaGEM), a genome-scale metabolic model of an organism or community that the file does not name. It holds 16 reactions and 17 genes.

- Nicotinamide adenine dinucleotide + 1-Propanol ⇌ H+ + Nicotinamide adenine dinucleotide - reduced + Propanal in the cytosol. Alcohol dehydrogenase (propanol) (EC 1.1.1.202), encoded by CAS08115_1.
- Acetaldehyde + H2O + Ferredoxin (oxidized form 4:2) → Acetate + 3 H+ + Ferredoxin (reduced form 4:2) in the cytosol. Acetaldehyde:ferredoxin oxidoreductase, encoded by CAS09306_1.
- 4-Carboxymuconolactone → CO2 + H+ + 5-Oxo-4,5-dihydrofuran-2-acetate in the cytosol. 4 carboxymuconolactone decarboxylase (EC 4.1.1.44), no gene assigned.
- H+ + Nicotinamide adenine dinucleotide phosphate - reduced + Flavodoxin (oxidized) - obsolete → Nicotinamide adenine dinucleotide phosphate + Flavodoxin (reduced) - obsolete in the cytosol. Flavodoxin reductase (NADPH) (EC 1.19.1.1, 1.19.1.), encoded by (CAS08124_1 and CAS11776_1) or (CAS10696_1 and CAS11776_1) or (CAS10699_1 and CAS11321_1) or (CAS11321_1 and CAS12085_1).
- Glutaredoxin (oxidized) + 2 Reduced glutathione → Glutaredoxin (reduced) + Oxidized glutathione in the cytosol. Glutaredoxin reductase (EC 1.8.4.2), encoded by CAS08394_1 or CAS08702_1 or CAS09288_1 or CAS11407_1.
- 2 Reduced glutathione + S-Sulfo-L-cysteine ⇌ L-Cysteine + Oxidized glutathione + H+ + Sulfite in the cytosol. SCYSSL, no gene assigned.
- 0.00022315 10-Formyltetrahydrofolate [cytosol] + 0.514035 L-Alanine [cytosol] + 0.00022315 S-Adenosyl-L-methionine [cytosol] + 0.295991 L-Arginine [cytosol] + 0.241217 L-Asparagine [cytosol] + 0.241217 L-Aspartate [cytosol] + 54.1613 ATP [cytosol] + 0.00520851 Calcium [cytosol] + 0.00520851 Chloride [cytosol] + 0.000576388 Coenzyme A [cytosol] + 0.000100067 Co2+ [cytosol] + 0.133598 CTP [cytosol] + 0.000709478 Cu2+ [cytosol] + 0.0916417 L-Cysteine [cytosol] + 0.0261836 DATP [cytosol] + 0.0270352 DCTP [cytosol] + 0.0270352 DGTP [cytosol] + 0.0261836 DTTP [cytosol] + 0.00022315 Flavin adenine dinucleotide oxidized [cytosol] + 0.00671952 Fe2+ [cytosol] + 0.00781326 Fe3+ [cytosol] + 0.263337 L-Glutamine [cytosol] + 0.263337 L-Glutamate [cytosol] + 0.613051 Glycine [cytosol] + 0.215241 GTP [cytosol] + 48.6343 H2O [cytosol] + 0.0948018 L-Histidine [cytosol] + 0.290725 L-Isoleucine [cytosol] + 0.195325 Potassium [cytosol] + 0.0194691 KDO(2)-lipid IV(A) [periplasm] + 0.450835 L-Leucine [cytosol] + 0.343392 L-Lysine [cytosol] + 0.15379 L-Methionine [cytosol] + 0.00868085 Magnesium [cytosol] + 0.00022315 5,10-Methylenetetrahydrofolate [cytosol] + 0.000691466 Mn2+ [cytosol] + 0.000100067 Menaquinol 8 [cytosol] + 0.0139034 Two disacharide linked murein units, pentapeptide crosslinked tetrapeptide (A2pm->D-ala) (middle of chain) [periplasm] + 0.00183223 Nicotinamide adenine dinucleotide [cytosol] + 0.000447301 Nicotinamide adenine dinucleotide phosphate [cytosol] + 0.01788 Phosphatidylethanolamine (dihexadecanoyl, n-C16:0) [cytosol] + 0.045977 Phosphatidylethanolamine (dihexadecanoyl, n-C16:0) [periplasm] + 0.0541905 Phosphatidylethanolamine (dihexadec-9enoyl, n-C16:1) [cytosol] + 0.0210742 Phosphatidylethanolamine (dihexadec-9enoyl, n-C16:1) [periplasm] + 0.18539 L-Phenylalanine [cytosol] + 0.00022315 Protoheme [cytosol] + 0.221204 L-Proline [cytosol] + 0.00022315 Pyridoxal 5'-phosphate [cytosol] + 0.00022315 Riboflavin [cytosol] + 0.215937 L-Serine [cytosol] + 0.00022315 Siroheme [cytosol] + 0.00434092 Sulfate [cytosol] + 0.00022315 5,6,7,8-Tetrahydrofolate [cytosol] + 0.00022315 Thiamine diphosphate [cytosol] + 0.253858 L-Threonine [cytosol] + 0.0568813 L-Tryptophan [cytosol] + 0.137989 L-Tyrosine [cytosol] + 0.144201 UTP [cytosol] + 0.423447 L-Valine [cytosol] + 0.00034123 Zinc [cytosol] → 53.9864 ADP [cytosol] + 53.9864 H+ [cytosol] + 53.982 Phosphate [cytosol] + 0.774424 Diphosphate [cytosol]. Biomass reaction, no gene assigned.
- (S)-2-Acetolactate + H+ + Nicotinamide adenine dinucleotide phosphate - reduced → (R)-2,3-Dihydroxy-3-methylbutanoate + Nicotinamide adenine dinucleotide phosphate in the cytosol. Acetohydroxy acid isomeroreductase (EC 1.1.1.86), encoded by CAS11624_1.
- 3-Oxohexanoyl-CoA + Coenzyme A → Acetyl-CoA + Butanoyl-CoA in the cytosol. 3-ketoacyl-CoA thiolase (EC 2.3.1.9), encoded by CAS10029_1 or CAS11705_1.
- 3-Oxooctanoyl-CoA + Coenzyme A → Acetyl-CoA + Hexanoyl-CoA (n-C6:0CoA) in the cytosol. 3-ketoacyl-CoA thiolase (EC 2.3.1.9), encoded by CAS10029_1 or CAS11705_1.
- 3-Oxodecanoyl-CoA + Coenzyme A → Acetyl-CoA + Octanoyl-CoA (n-C8:0CoA) in the cytosol. 3-ketoacyl-CoA thiolase (EC 2.3.1.9), encoded by CAS10029_1 or CAS11705_1.
- 3-Oxododecanoyl-CoA + Coenzyme A → Acetyl-CoA + Decanoyl-CoA (n-C10:0CoA) in the cytosol. 3-ketoacyl-CoA thiolase (EC 2.3.1.9), encoded by CAS10029_1 or CAS11705_1.
- 3-Oxotetradecanoyl-CoA + Coenzyme A → Acetyl-CoA + Dodecanoyl-CoA (n-C12:0CoA) in the cytosol. 3-ketoacyl-CoA thiolase (EC 2.3.1.9), encoded by CAS10029_1 or CAS11705_1.
- 3-Oxohexadecanoyl-CoA + Coenzyme A → Acetyl-CoA + Tetradecanoyl-CoA (n-C14:0CoA) in the cytosol. 3-ketoacyl-CoA thiolase (EC 2.3.1.9), encoded by CAS10029_1 or CAS11705_1.
- H2O + Phosphonate → H2 + Phosphate in the periplasm. Phosphonate hydrogenase (periplasm), encoded by CAS07867_1.
- D-Fructose → D-Glucose in the cytosol. Xylose isomerase (EC 5.3.1.5), encoded by CAS11365_1.